Cardiolipin Biosynthesis CL(a-13:0/18:2(9Z,11Z)/a-17:0/a-21:0) (SMP0043380, PW044284)

Organism: Homo sapiens
Category: Disease

Summary
Cardiolipin (CL) is an important component of the inner mitochondrial membrane where it constitutes about 20% of the total lipid composition. It is essential for the optimal function of numerous enzymes that are involved in mitochondrial energy metabolism. (Wikipedia) Cardiolipin biosynthesis occurs mainly in the mitochondria, but there also exists an alternative synthesis route for CDP-diacylglycerol that takes place in the endoplasmic reticulum. This second route may supplement this pathway. All membrane-localized enzymes are coloured dark green in the image. First, dihydroxyacetone phosphate (or glycerone phosphate) from glycolysis is used by the cytosolic enzyme glycerol-3-phosphate dehydrogenase [NAD(+)] to synthesize sn-glycerol 3-phosphate. Second, the mitochondrial outer membrane enzyme glycerol-3-phosphate acyltransferase esterifies an acyl-group to the sn-1 position of sn-glycerol 3-phosphate to form 1-acyl-sn-glycerol 3-phosphate (lysophosphatidic acid or LPA). Third, the enzyme 1-acyl-sn-glycerol-3-phosphate acyltransferase converts LPA into phosphatidic acid (PA or 1,2-diacyl-sn-glycerol 3-phosphate) by esterifying an acyl-group to the sn-2 position of the glycerol backbone. PA is then transferred to the inner mitochondrial membrane to continue cardiolipin synthesis. Fourth, magnesium-dependent phosphatidate cytidylyltransferase catalyzes the conversion of PA into CDP-diacylglycerol. Fifth, CDP-diacylglycerol--glycerol-3-phosphate 3-phosphatidyltransferase synthesizes phosphatidylglycerophosphate (PGP). Sixth, phosphatidylglycerophosphatase and protein-tyrosine phosphatase dephosphorylates PGP to form phosphatidylglycerol (PG). Last, cardiolipin synthase catalyzes the synthesis of cardiolipin by transferring a phosphatidyl group from a second CDP-diacylglycerol to PG. It requires a divalent metal cation cofactor. Newly synthesized cardiolipins undergo remodeling, a process carried out by the enzyme tafazzin. A mutated tafazzin gene disrupts this post-synthetic remodeling and causes Barth syndrome (BTHS), an X-linked human disease (PMID: 16973164). BTHS patients seem to lack acyl specificity and consequently, many potential cardiolipin species can exist (PMID: 16226238).

Reactions
1. NADH + Dihydroxyacetone phosphate + Hydrogen Ion => NAD + Glycerol 3-phosphate; catalysed by Glycerol-3-phosphate dehydrogenase [NAD(+)], cytoplasmic (GPD1)
2. Anteisotridecanoyl-CoA + Glycerol 3-phosphate => Coenzyme A + LPA(a-13:0/0:0); catalysed by Glycerol-3-phosphate acyltransferase 1, mitochondrial (GPAM)
3. LPA(a-13:0/0:0) + (9Z,11Z)-Octadecadienoyl-CoA => Coenzyme A + PA(a-13:0/18:2(9Z,11Z)); catalysed by 1-acyl-sn-glycerol-3-phosphate acyltransferase epsilon (AGPAT5)
4. Cytidine triphosphate + PA(a-13:0/18:2(9Z,11Z)) => CDP-DG(a-13:0/18:2(9Z,11Z)) + Pyrophosphate; catalysed by Phosphatidate cytidylyltransferase 2 (CDS2); EC 2.7.7.41
5. CDP-DG(a-13:0/18:2(9Z,11Z)) + Glycerol 3-phosphate => Cytidine monophosphate + PGP(a-13:0/18:2(9Z,11Z)); catalysed by CDP-diacylglycerol--glycerol-3-phosphate 3-phosphatidyltransferase, mitochondrial (PGS1); EC 2.7.8.5
6. Water + PGP(a-13:0/18:2(9Z,11Z)) => PG(a-13:0/18:2(9Z,11Z)) + Phosphate; catalysed by Phosphatidylglycerophosphatase and protein-tyrosine phosphatase 1 (PTPMT1)
7. PG(a-13:0/18:2(9Z,11Z)) + CDP-DG(a-17:0/a-21:0) => CL(a-13:0/18:2(9Z,11Z)/a-17:0/a-21:0) + Cytidine monophosphate; catalysed by Cardiolipin synthase (CRLS1)

Linked pathways
Glycolysis via Dihydroxyacetone phosphate

Proteins
Phosphatidate cytidylyltransferase 2 (CDS2, O95674); Cardiolipin synthase (CRLS1, Q9UJA2); CDP-diacylglycerol--glycerol-3-phosphate 3-phosphatidyltransferase, mitochondrial (PGS1, Q32NB8); Glycerol-3-phosphate acyltransferase 1, mitochondrial (GPAM, Q9HCL2); Glycerol-3-phosphate dehydrogenase [NAD(+)], cytoplasmic (GPD1, P21695); Phosphatidylglycerophosphatase and protein-tyrosine phosphatase 1 (PTPMT1, Q8WUK0); 1-acyl-sn-glycerol-3-phosphate acyltransferase epsilon (AGPAT5, Q9NUQ2)

Metabolites
(9Z,11Z)-Octadecadienoyl-CoA; Anteisotridecanoyl-CoA; CDP-DG(a-13:0/18:2(9Z,11Z)); CDP-DG(a-17:0/a-21:0); CL(a-13:0/18:2(9Z,11Z)/a-17:0/a-21:0); Coenzyme A; Cytidine monophosphate; Cytidine triphosphate; Dihydroxyacetone phosphate; Glycerol 3-phosphate; Hydrogen Ion; LPA(a-13:0/0:0); NAD; NADH; PA(a-13:0/18:2(9Z,11Z)); PG(a-13:0/18:2(9Z,11Z)); PGP(a-13:0/18:2(9Z,11Z)); Phosphate; Pyrophosphate; Water

References
PMID 16678169, PMID 21173190, PMID 22409430, PMID 18238778, PMID 16460752, PMID 24549054, PMID 7772607, PMID 14702039, PMID 17974005